GCF_020709285.1 (pascalaldo/bigg_models_data): Carbohydrate Metabolism
Organism: an organism or community that the file does not name
9 reactions and 9 genes.
The model file names no subsystems; reactions are grouped by the subsystem or pathway that their identifiers have in BiGG, VMH, KEGG or MetaCyc, so a group may be only a fragment of its pathway.

- H2O + Lactose-6-phosphate ⇌ D-Galactose 6-phosphate + Beta-D-Glucose in the cytosol. 6-phospho-beta-galactosidase, encoded by CLOINNGCF_020709285_10045.
- D-Glucose ⇌ Beta-D-Glucose in the cytosol. Alpha-D-Glucose 1-epimerase, no gene assigned.
- Arbutin 6-phosphate + H2O → Beta D glucose 6 phosphate + Hydroquinone in the cytosol. Arbutin 6-phosphate glucohydrolase, encoded by CLOINNGCF_020709285_09875.
- D-Fructose 6-phosphate → Arabino-3-hexulose-6-P in the cytosol. Arabino-3-hexulose-6-P Isomerase, encoded by CLOINNGCF_020709285_14255.
- Arabino-3-hexulose-6-P → Formaldehyde + D-Ribulose 5-phosphate in the cytosol. Ribulose-5-P Synthetase, encoded by CLOINNGCF_020709285_20360.
- N-Acetyl-D-mannosamine + ATP → N-Acetyl-D-mannosamine 6-phosphate + ADP + H+ in the cytosol. N-acetyl-D-mannosamine kinase, encoded by CLOINNGCF_020709285_04315.
- Alpha D-glucose ⇌ D-Glucose in the cytosol. Aldose 1-epimerase (EC 5.1.3.3), encoded by CLOINNGCF_020709285_13965.
- 2-Phosphoglycolate + H2O → Glycolate + Phosphate in the cytosol. Phosphoglycolate phosphatase, encoded by CLOINNGCF_020709285_04105 or CLOINNGCF_020709285_05645.
- ATP + D-Ribose → ADP + Alpha-D-Ribose 5-phosphate + H+ in the cytosol. Ribokinase reversible, encoded by CLOINNGCF_020709285_01625.

Genes: CLOINNGCF_020709285_10045, CLOINNGCF_020709285_09875, CLOINNGCF_020709285_14255, CLOINNGCF_020709285_04315, CLOINNGCF_020709285_13965, CLOINNGCF_020709285_04105, CLOINNGCF_020709285_05645, CLOINNGCF_020709285_01625, CLOINNGCF_020709285_20360